One subsystem of ModelinRefCondition_adcobhex_c (bgoli/cbmpy-dev), a genome-scale metabolic model of an organism or community that the file does not name: 23 reactions.
The model file names no subsystems; reactions are grouped by the subsystem or pathway that their identifiers have in BiGG, VMH, KEGG or MetaCyc, so a group may be only a fragment of its pathway.

- H2O + 1,2-dioctadec-6-9-12-trienoyl-sn-glycerol 3-phosphate → Phosphate + 1,2-Diacyl-sn-glycerol (dioctadec-6-9-12-trienoyl, n-C18_3) in the cytosol. Phosphatidate phosphatase (n-C18_3), no gene assigned.
- UDPgalactose + 1,2-Diacyl-sn-glycerol (dioctadec-6-9-12-trienoyl, n-C18_3) → H+ + UDP + 1,2-Diacyl-3-beta-D-galactosyl-sn-glycerol (n-C18_3) in the cytosol. UDPgalactose_1,2-diacylglycerol 3-beta-D-galactosyltransferase (n-C18_3), no gene assigned.
- UDPgalactose + 1,2-Diacyl-3-beta-D-galactosyl-sn-glycerol (n-C18_3) → UDP + Digalactosyl-diacylglycerol(n-C18_3) in the cytosol. digalactosyldiacylglycerol synthase (n-C18_3), no gene assigned.
- H2O + 1,2-dioctadec-9-enoyl-sn-glycerol 3-phosphate → Phosphate + 1,2-Diacyl-sn-glycerol (dioctadec-9-enoyl, n-C18_1) in the cytosol. Phosphatidate phosphatase (n-C18_1), no gene assigned.
- UDPgalactose + 1,2-Diacyl-sn-glycerol (dioctadec-9-enoyl, n-C18_1) → H+ + UDP + 1,2-Diacyl-3-beta-D-galactosyl-sn-glycerol (n-C18_1) in the cytosol. UDPgalactose_1,2-diacylglycerol 3-beta-D-galactosyltransferase (n-C18_1), no gene assigned.
- UDPgalactose + 1,2-Diacyl-3-beta-D-galactosyl-sn-glycerol (n-C18_1) → UDP + Digalactosyl-diacylglycerol(n-C18_1) in the cytosol. digalactosyldiacylglycerol synthase (n-C18_1), no gene assigned.
- H2O + 1,2-dioctadec-6-9-12-15-tetraenoyl-sn-glycerol 3-phosphate → Phosphate + 1,2-Diacyl-sn-glycerol (dioctadec-6-9-12-15-tetraenoyl, n-C18_4) in the cytosol. Phosphatidate phosphatase (n-C18_4), no gene assigned.
- UDPgalactose + 1,2-Diacyl-sn-glycerol (dioctadec-6-9-12-15-tetraenoyl, n-C18_4) → H+ + UDP + 1,2-Diacyl-3-beta-D-galactosyl-sn-glycerol (n-C18_4) in the cytosol. UDPgalactose_1,2-diacylglycerol 3-beta-D-galactosyltransferase (n-C18_4), no gene assigned.
- UDPgalactose + 1,2-Diacyl-3-beta-D-galactosyl-sn-glycerol (n-C18_4) → UDP + Digalactosyl-diacylglycerol(n-C18_4) in the cytosol. digalactosyldiacylglycerol synthase (n-C18_4), no gene assigned.
- H2O + 1,2-dioctadec-9-12-dienoyl-sn-glycerol 3-phosphate → Phosphate + 1,2-Diacyl-sn-glycerol (dioctadec-9-12-dienoyl, n-C18_2) in the cytosol. Phosphatidate phosphatase (n-C18_2), no gene assigned.
- UDPgalactose + 1,2-Diacyl-sn-glycerol (dioctadec-9-12-dienoyl, n-C18_2) → H+ + UDP + 1,2-Diacyl-3-beta-D-galactosyl-sn-glycerol (n-C18_2) in the cytosol. UDPgalactose_1,2-diacylglycerol 3-beta-D-galactosyltransferase (n-C18_2), no gene assigned.
- UDPgalactose + 1,2-Diacyl-3-beta-D-galactosyl-sn-glycerol (n-C18_2) → UDP + Digalactosyl-diacylglycerol(n-C18_2) in the cytosol. digalactosyldiacylglycerol synthase (n-C18_2), no gene assigned.
- UDPgalactose + 1,2-Diacyl-sn-glycerol (dihexadecanoyl, n-C16_0) → H+ + 1,2-Diacyl-3-beta-D-galactosyl-sn-glycerol (n-C16) + UDP in the cytosol. UDPgalactose_1,2-diacylglycerol 3-beta-D-galactosyltransferase (n-C16_0), no gene assigned.
- UDPgalactose + 1,2-Diacyl-3-beta-D-galactosyl-sn-glycerol (n-C16) → Digalactosyl-diacylglycerol(n-C16) + UDP in the cytosol. digalactosyldiacylglycerol synthase (n-C16_0), no gene assigned.
- UDPgalactose + 1,2-Diacyl-sn-glycerol (dihexadec-9-enoyl, n-C16_1) → H+ + UDP + 1,2-Diacyl-3-beta-D-galactosyl-sn-glycerol (n-C16_1) in the cytosol. UDPgalactose_1,2-diacylglycerol 3-beta-D-galactosyltransferase (n-C16_1), no gene assigned.
- UDPgalactose + 1,2-Diacyl-3-beta-D-galactosyl-sn-glycerol (n-C16_1) → UDP + Digalactosyl-diacylglycerol(n-C16_1) in the cytosol. digalactosyldiacylglycerol synthase (n-C16_1), no gene assigned.
- UDPgalactose + 1,2-Diacyl-sn-glycerol (dioctadec-11-enoyl, n-C18_1) → H+ + UDP + 1,2-Diacyl-3-beta-D-galactosyl-sn-glycerol (n-C18_1) in the cytosol. UDPgalactose_1,2-diacylglycerol 3-beta-D-galactosyltransferase (n-C18_1), no gene assigned.
- UDPgalactose + 1,2-Diacyl-3-beta-D-galactosyl-sn-glycerol (n-C18_1) → UDP + Digalactosyl-diacylglycerol(n-C18_1) in the cytosol. digalactosyldiacylglycerol synthase (n-C18_1), no gene assigned.
- UDPgalactose + 1,2-Diacyl-sn-glycerol (dioctadecanoyl, n-C18_0) → H+ + UDP + 1,2-Diacyl-3-beta-D-galactosyl-sn-glycerol (n-C18_0) in the cytosol. UDPgalactose_1,2-diacylglycerol 3-beta-D-galactosyltransferase (n-C18_0), no gene assigned.
- UDPgalactose + 1,2-Diacyl-3-beta-D-galactosyl-sn-glycerol (n-C18_0) → UDP + Digalactosyl-diacylglycerol(n-C18_0) in the cytosol. digalactosyldiacylglycerol synthase (n-C18_0), no gene assigned.
- H2O + 1,2-dioctadec-9-12-15-trienoyl-sn-glycerol 3-phosphate → Phosphate + 1,2-Diacyl-sn-glycerol (dioctadec-9-12-15-trienoyl, n-C18_3) in the cytosol. Phosphatidate phosphatase (n-C18_3), no gene assigned.
- UDPgalactose + 1,2-Diacyl-sn-glycerol (dioctadec-9-12-15-trienoyl, n-C18_3) → H+ + UDP + 1,2-Diacyl-3-beta-D-galactosyl-sn-glycerol (n-C18_3) in the cytosol. UDPgalactose_1,2-diacylglycerol 3-beta-D-galactosyltransferase (n-C18_3), no gene assigned.
- UDPgalactose + 1,2-Diacyl-3-beta-D-galactosyl-sn-glycerol (n-C18_3) → UDP + Digalactosyl-diacylglycerol(n-C18_3) in the cytosol. digalactosyldiacylglycerol synthase (n-C18_3), no gene assigned.

Subsystem: Galactolipids metabolism